One subsystem of Path2Models BMID000000140637, a genome-scale metabolic model of Flavobacterium johnsoniae (strain ATCC 17061 / DSM 2064 / UW101): 2 reactions and 5 genes.
The model assigns no subsystems; reactions are grouped by the KEGG pathway of their KEGG reaction, so a group may be only a fragment of its pathway. Arrows are two-way because the pipeline did not curate directions.

reaction | equation | compartment | EC | gene rule | PMID
Aldehyde:NAD+ oxidoreductase | H2O + perillyl aldehyde + NAD(+) <-> 2 H(+) + NADH(2-) + perillate | intracellular | 1.2.1.3 | amaB [Fjoh_1225] or FJOH_RS15380 [Fjoh_2967] or FJOH_RS24335 [Fjoh_4713] | -
2,6-Dimethyl-5-methylene-3-oxo-heptanoyl-CoA C-acetyltransferase | CoA + 2,6-Dimethyl-5-methylene-3-oxo-heptanoyl-CoA <-> propionyl-CoA(4-) + 3-Isopropylbut-3-enoyl-CoA | intracellular | 2.3.1.- | FJOH_RS12445 [Fjoh_2394] or FJOH_RS17155 [Fjoh_3310] | -

Genes: amaB, FJOH_RS15380, FJOH_RS24335, FJOH_RS12445, FJOH_RS17155

Subsystem: Limonene and pinene degradation